AGORA2 Staphylococcus aureus subsp aureus MW2: Unassigned
Organism: Staphylococcus aureus subsp aureus MW2
5 reactions and 4 genes.

1. Propanoate:CoA ligase (AMP-forming) irreversible
   ATP + H+ + Propionate → Propinol adenylate + Diphosphate  (cytosol)
   Genes: MW_RS08960

2. Propinol Adenylate:Coa Ligase (AMP-Forming) Ec:6.2.1.17 Ec:6.2.1.1
   Propinol adenylate + CoA ⇌ AMP + H+ + Propanoyl-CoA  (cytosol)
   Genes: MW_RS08960

3. ATP:(R)-Glycerate 3-Phosphotransferase Ec:2.7.1.31
   ATP + D-glycerate → 3-Phospho-D-glycerate + ADP + H+  (cytosol)
   Genes: MW_RS12770 or MW_RS03835

4. Isocitrate:NADP+ Oxidoreductase (Decarboxylating) Ec:1.1.1.42
   Isocitrate + NADP+ ⇌ oxalatosuccinate(3-) + H+ + NADPH  (cytosol)
   Genes: MW_RS08740

5. Oxalosuccinate:NADP+ Oxidoreductase (Decarboxylating) Ec:1.1.1.42
   oxalatosuccinate(3-) + H+ → 2-Oxoglutarate + CO2  (cytosol)
   Genes: MW_RS08740